One subsystem of 16bestgem Phytophthora infestans, a genome-scale metabolic model of Phytophthora infestans: 14 reactions and 17 genes.

1. acetoacetyl-[acyl-carrier protein] reductase
   an acetoacetyl-[acp] + NADPH + H+ => a (3R)-3-hydroxybutanoyl-[acp] + NADP+  (cytosol)
   Genes: (PITG_05939T0) or (PITG_00451T0) or (PITG_02902T0 and PITG_02899T0 and PITG_02901T0) or (PITG_19054T0 and PITG_08421T0 and PITG_02607T0) or (PITG_13257T0)

2. crotonyl-[acp] reductase
   a (2E)-but-2-enoyl-[acp] + NADH + H+ => a butanoyl-[acp] + NAD+  (cytosol)
   Genes: (PITG_15045T0) or (PITG_04335T0) or (PITG_04333T0) or (PITG_05196T0)

3. 3-oxo-hexanoyl-[acyl-carrier protein] synthase
   a butanoyl-[acp] + a malonyl-[acp] + H+ => a 3-oxohexanoyl-[acp] + CO2 + a soluble [acyl-carrier protein]  (cytosol)
   Genes: (PITG_00300T0) or (PITG_21214T0 and PITG_12495T0) or (PITG_03873T0)

4. 3-hydroxyhexanoyl-[acyl-carrier protein] reductase
   a 3-oxohexanoyl-[acp] + NADPH + H+ => a (3R)-3-hydroxyhexanoyl-[acp] + NADP+  (cytosol)
   Genes: (PITG_05939T0) or (PITG_00451T0) or (PITG_02902T0 and PITG_02899T0 and PITG_02901T0) or (PITG_19054T0 and PITG_08421T0 and PITG_02607T0) or (PITG_13257T0)

5. trans hex-2-enoyl-[acp]-reductase
   a (2E)-hex-2-enoyl-[acp] + NADH + H+ => a hexanoyl-[acp] + NAD+  (cytosol)
   Genes: (PITG_15045T0) or (PITG_04333T0) or (PITG_05196T0) or (PITG_04335T0)

6. 3-oxo-octanoyl-[acyl-carrier protein] synthase
   a hexanoyl-[acp] + a malonyl-[acp] + H+ => a 3-oxooctanoyl-[acp] + CO2 + a soluble [acyl-carrier protein]  (cytosol)
   Genes: (PITG_00300T0) or (PITG_21214T0 and PITG_12495T0) or (PITG_03873T0)

7. 3-oxo-octanoyl-[acyl-carrier protein] reductase
   a 3-oxooctanoyl-[acp] + NADPH + H+ => a (3R)-3-hydroxyoctanoyl-[acp] + NADP+  (cytosol)
   Genes: (PITG_05939T0) or (PITG_00451T0) or (PITG_02902T0 and PITG_02899T0 and PITG_02901T0) or (PITG_19054T0 and PITG_08421T0 and PITG_02607T0) or (PITG_13257T0)

8. trans oct-2-enoyl-[acp] reductase
   a (2E)-oct-2-enoyl-[acp] + NADH + H+ => an octanoyl-[acp] + NAD+  (cytosol)
   Genes: (PITG_15045T0) or (PITG_04335T0) or (PITG_04333T0) or (PITG_05196T0)

9. 3-oxo-decanoyl-[acyl-carrier protein] synthase
   an octanoyl-[acp] + a malonyl-[acp] + H+ => a 3-oxodecanoyl-[acp] + CO2 + a soluble [acyl-carrier protein]  (cytosol)
   Genes: (PITG_00300T0) or (PITG_03873T0)

10. 3-oxo-decanoyl-[acyl-carrier protein] reductase
   a 3-oxodecanoyl-[acp] + NADPH + H+ => a (3R)-3-hydroxydecanoyl-[acp] + NADP+  (cytosol)
   Genes: (PITG_05939T0) or (PITG_00451T0) or (PITG_13257T0) or (PITG_02902T0 and PITG_02899T0 and PITG_02901T0) or (PITG_19054T0 and PITG_08421T0 and PITG_02607T0)

11. trans-Δ2-decenoyl-[acp]-reductase
   a (2E)-dec-2-enoyl-[acp] + NADH + H+ => a decanoyl-[acp] + NAD+  (cytosol)
   Genes: (PITG_15045T0) or (PITG_04335T0) or (PITG_04333T0) or (PITG_05196T0)

12. 3-oxo-dodecanoyl-[acyl-carrier protein] synthase
   a decanoyl-[acp] + a malonyl-[acp] + H+ => a 3-oxododecanoyl-[acp] + CO2 + a soluble [acyl-carrier protein]  (cytosol)
   Genes: (PITG_00300T0) or (PITG_03873T0)

13. 3-oxo-dodecanoyl-[acyl-carrier protein] reductase
   a 3-oxododecanoyl-[acp] + NADPH + H+ => a (3R)-3-hydroxydodecanoyl-[acp] + NADP+  (cytosol)
   Genes: (PITG_00451T0) or (PITG_05939T0) or (PITG_13257T0) or (PITG_02902T0 and PITG_02899T0 and PITG_02901T0) or (PITG_19054T0 and PITG_08421T0 and PITG_02607T0)

14. trans dodec-2-enoyl-[acp] reductase
   a (2E)-dodec-2-enoyl-[acp] + NADH + H+ => a dodecanoyl-[acp] + NAD+  (cytosol)
   Genes: (PITG_15045T0) or (PITG_04335T0) or (PITG_04333T0) or (PITG_05196T0)

Genes: PITG_05939T0, PITG_00451T0, PITG_02902T0, PITG_02899T0, PITG_02901T0, PITG_19054T0, PITG_08421T0, PITG_02607T0, PITG_13257T0, PITG_00300T0, PITG_21214T0, PITG_12495T0, PITG_03873T0, PITG_15045T0, PITG_04335T0, PITG_04333T0, PITG_05196T0

Subsystem: streptorubin B biosynthesis